Pyrimidine metabolism in Chlamydia trachomatis K/SotonK1
Subsystem of Path2Models BMID000000142382, a genome-scale metabolic model of Chlamydia trachomatis K/SotonK1. It holds 45 reactions and 36 genes.
The model assigns no subsystems; reactions are grouped by the KEGG pathway of their KEGG reaction, so a group may be only a fragment of its pathway. Arrows are two-way because the pipeline did not curate directions.

1. ATP:UMP phosphotransferase (MNXR56029_i), EC 2.7.4.14, 2.7.4.22, 2.7.4.25, 2.7.4.4
   UDP + ADP <=> ATP + UMP(2-)  (intracellular)
   Genes: SOTONK1_00721 or SOTONK1_00476 or MetaCyc_GJU4_479_MONOMER or MetaCyc_GJU4_717_MONOMER

2. Uridine 5'-monophosphate phosphohydrolase (MNXR3875_i), EC 3.1.3.1, 3.1.3.2, 3.1.3.25, 3.1.3.31, 3.1.3.5, 3.1.4.16
   H2O + UMP(2-) <=> uridine + phosphate  (intracellular)
   Genes: SOTONK1_00225

3. GTP:uridine 5'-phosphotransferase (MNXR56043_i), EC 2.7.1.48
   H(+) + uridine + GTP <=> H(+) + GDP(2-) + UMP(2-)  (intracellular)

4. GTP:cytidine 5'-phosphotransferase (MNXR55181_i), EC 2.7.1.-, 2.7.1.48
   H(+) + cytidine + GTP <=> H(+) + GDP(2-) + CMP  (intracellular)

5. Uridine triphosphate pyrophosphohydrolase (MNXR3903_i), EC 3.1.3.31, 3.1.4.1, 3.6.1.19, 3.6.1.23, 3.6.1.8, 3.6.1.9
   H(+) + diphosphate(3-) + UMP(2-) <=> UTP (3-) + H2O  (intracellular)
   Genes: SOTONK1_00641

6. UTP:RNA uridylyltransferase (MNXR59158_i), EC 2.7.7.48, 2.7.7.52, 2.7.7.6
   diphosphate(3-) + A 3'-phosphopolynucleotide <=> UTP (3-) + A 3'-phosphopolynucleotide  (intracellular)
   Genes: SOTONK1_00323 or SOTONK1_00324 or SOTONK1_00538

7. polyribonucleotide:phosphate uridylyltransferase (MNXR59153_i), EC 2.7.7.8
   UDP + A 3'-phosphopolynucleotide <=> A 3'-phosphopolynucleotide + phosphate  (intracellular)
   Genes: SOTONK1_00899

8. CTP:RNA cytidylyltransferase (DNA-directed) (MNXR59157_i), EC 2.7.7.48, 2.7.7.6
   A 3'-phosphopolynucleotide + CTP(3-) <=> diphosphate(3-) + A 3'-phosphopolynucleotide  (intracellular)
   Genes: SOTONK1_00323 or SOTONK1_00324 or SOTONK1_00538

9. polyribonucleotide:phosphate cytidylyltransferase (MNXR59155_i), EC 2.7.7.8
   CDP + A 3'-phosphopolynucleotide <=> A 3'-phosphopolynucleotide + phosphate  (intracellular)
   Genes: SOTONK1_00899

10. Deoxycytidine triphosphate:DNA deoxynucleotidyltransferase (DNA-directed) (MNXR14584_i), EC 2.7.7.7
   diphosphate(3-) + DNA <=> dCTP(3-) + DNA  (intracellular)
   Genes: SOTONK1_00049 or SOTONK1_00078 or SOTONK1_00192 or SOTONK1_00270 or SOTONK1_00349 or SOTONK1_00522 or SOTONK1_00567 or SOTONK1_00577

11. ATP:dCDP phosphotransferase (MNXR55764_i), EC 2.7.4.6
   H(+) + ATP + dCDP <=> dCTP(3-) + ADP  (intracellular)
   Genes: SOTONK1_00530 or MetaCyc_GJU4_531_MONOMER

12. dCTP aminohydrolase (MNXR1475_i), EC 3.5.4.13, 3.5.4.14
   H(+) + H2O + dCTP(3-) <=> NH4(+) + dUTP(3-)  (intracellular)
   Genes: SOTONK1_00041 or MetaCyc_GJU4_41_MONOMER

13. dUTP nucleotidohydrolase (MNXR1816_i), EC 3.6.1.19, 3.6.1.23
   H2O + dUTP(3-) <=> H(+) + diphosphate(3-) + dUMP  (intracellular)
   Genes: SOTONK1_00301 or SOTONK1_00641 or MetaCyc_GJU4_306_MONOMER

14. ATP:dUMP phosphotransferase (MNXR56041_i), EC 2.7.4.14, 2.7.4.22, 2.7.4.25, 2.7.4.4, 2.7.4.9, 2.7.4.-
   dUDP + ADP <=> dUMP + ATP  (intracellular)
   Genes: SOTONK1_00193

15. 5,10-Methylenetetrahydrofolate:dUMP C-methyltransferase (MNXR5095_i), EC 2.1.1.45
   (6R)-5,10-methylenetetrahydrofolate + dUMP <=> dTMP + dihydrofolate(2-)  (intracellular)
   Genes: MetaCyc_GJU4_645_MONOMER

16. ATP:dTMP phosphotransferase (MNXR55303_i), EC 2.7.4.12, 2.7.4.9
   dTDP + ADP <=> dTMP + ATP  (intracellular)
   Genes: SOTONK1_00193 or MetaCyc_GJU4_197_MONOMER

17. Thymidylate 5'-phosphohydrolase (MNXR3878_i), EC 3.1.3.35, 3.1.3.5
   H2O + dTMP <=> thymidine + phosphate  (intracellular)
   Genes: SOTONK1_00225

18. ATP:thymidine 5'-phosphotransferase (MNXR5091_i), EC 2.7.1.21
   H(+) + dTMP + ADP <=> ATP + thymidine  (intracellular)

19. thymidine:phosphate deoxy-alpha-D-ribosyltransferase (MNXR5093_i), EC 2.4.2.2, 2.4.2.4
   thymidine + phosphate <=> thymine + 2-deoxy-alpha-D-ribose 1-phosphate(2-)  (intracellular)

20. deoxythymidine triphosphate:DNA deoxynucleotidyltransferase (DNA-directed) (MNXR14585_i), EC 2.7.7.7
   diphosphate(3-) + DNA <=> dTTP(3-) + DNA  (intracellular)
   Genes: SOTONK1_00049 or SOTONK1_00078 or SOTONK1_00192 or SOTONK1_00270 or SOTONK1_00349 or SOTONK1_00522 or SOTONK1_00567 or SOTONK1_00577

21. ATP:dTDP phosphotransferase (MNXR55761_i), EC 2.7.4.6
   H(+) + dTDP + ATP <=> dTTP(3-) + ADP  (intracellular)
   Genes: SOTONK1_00530 or MetaCyc_GJU4_531_MONOMER

22. UMP:diphosphate phospho-alpha-D-ribosyltransferase (MNXR56037_i), EC 2.4.2.9
   uracil + 5-phosphoribosyl diphosphate <=> diphosphate(3-) + UMP(2-)  (intracellular)

23. ATP:uridine 5'-phosphotransferase (MNXR5306_i), EC 2.7.1.48
   H(+) + ADP + UMP(2-) <=> uridine + ATP  (intracellular)

24. Uridine:phosphate alpha-D-ribosyltransferase (MNXR4548_i), EC 2.4.2.2, 2.4.2.3
   uridine + phosphate <=> uracil + alpha-D-ribose 1-phosphate(2-)  (intracellular)

25. Cytosine aminohydrolase (MNXR1306_i), EC 3.5.4.1
   H(+) + H2O + cytosine <=> NH4(+) + uracil  (intracellular)
   Genes: MetaCyc_GJU4_899_MONOMER

26. CTP aminohydrolase (MNXR1476_i), EC 3.5.4.13
   H(+) + H2O + CTP(3-) <=> UTP (3-) + NH4(+)  (intracellular)
   Genes: SOTONK1_00041

27. UTP:ammonia ligase (ADP-forming) (MNXR1317_i), EC 6.3.4.2
   2 H(+) + CTP(3-) + ADP + phosphate <=> UTP (3-) + NH4(+) + ATP  (intracellular)
   Genes: SOTONK1_00188

28. Cytidine aminohydrolase (MNXR1374_i), EC 3.5.4.5
   H(+) + H2O + cytidine <=> NH4(+) + uridine  (intracellular)

29. ATP:UDP phosphotransferase (MNXR55759_i), EC 2.7.4.6
   H(+) + UDP + ATP <=> UTP (3-) + ADP  (intracellular)
   Genes: SOTONK1_00530 or MetaCyc_GJU4_531_MONOMER

30. UTP:L-glutamine amido-ligase (ADP-forming) (MNXR32700_i), EC 6.3.4.2
   2 H(+) + CTP(3-) + ADP + L-glutamate + phosphate <=> UTP (3-) + H2O + ATP + L-glutamine zwitterion  (intracellular)
   Genes: SOTONK1_00188 or MetaCyc_GJU4_192_MONOMER

31. UTP phosphohydrolase (MNXR55756_i), EC 3.1.3.31, 3.1.3.8, 3.6.1.15, 3.6.1.28, 3.6.1.3, 3.6.1.39, 3.6.1.5, 3.6.1.6, 3.6.1.9, 3.6.3.44, 3.6.4.1, 3.6.4.12, 3.6.4.13, 3.6.4.2, 3.6.4.8, 3.6.4.9
   H(+) + H(+) + UDP + phosphate <=> UTP (3-) + H2O  (intracellular)

32. UDP phosphohydrolase (MNXR55754_i), EC 3.1.3.31, 3.6.1.15, 3.6.1.22, 3.6.1.42, 3.6.1.5, 3.6.1.6, 3.6.1.9, 3.6.4.9
   UDP + H2O <=> H(+) + UMP(2-) + phosphate  (intracellular)

33. ATP:dUDP phosphotransferase (MNXR55763_i), EC 2.7.4.6
   H(+) + ATP + dUDP <=> dUTP(3-) + ADP  (intracellular)
   Genes: SOTONK1_00530 or MetaCyc_GJU4_531_MONOMER

34. Cytidine-5'-monophosphate phosphohydrolase (MNXR3877_i), EC 3.1.3.1, 3.1.3.2, 3.1.3.5
   H2O + CMP <=> cytidine + phosphate  (intracellular)
   Genes: SOTONK1_00225

35. ATP:cytidine 5'-phosphotransferase (MNXR1376_i), EC 2.7.1.-, 2.7.1.48, 2.7.1.76
   H(+) + CMP + ADP <=> ATP + cytidine  (intracellular)

36. 2'-Deoxyuridine 5'-diphosphate:oxidized-thioredoxin 2'-oxidoreductase (MNXR55892_i), EC 1.17.4.1
   thioredoxin + UDP <=> thioredoxin disulfide + H2O + dUDP  (intracellular)
   Genes: SOTONK1_00883 or SOTONK1_00884 or MetaCyc_GJU4_880_MONOMER or MetaCyc_GJU4_881_MONOMER

37. NADPH:oxidized-thioredoxin oxidoreductase (MNXR5117_i), EC 1.6.4.5, 1.8.1.9
   H(+) + thioredoxin disulfide + NADPH <=> thioredoxin + NADP(+)  (intracellular)
   Genes: SOTONK1_00101 or MetaCyc_GJU4_103_MONOMER

38. 2'-Deoxycytidine diphosphate:oxidized-thioredoxin 2'-oxidoreductase (MNXR55890_i), EC 1.17.4.1
   thioredoxin + CDP <=> thioredoxin disulfide + H2O + dCDP  (intracellular)
   Genes: SOTONK1_00883 or SOTONK1_00884 or MetaCyc_GJU4_880_MONOMER or MetaCyc_GJU4_881_MONOMER

39. ATP:dCMP phosphotransferase (MNXR55188_i), EC 2.7.4.14, 2.7.4.25, 2.7.4.-
   dCDP + ADP <=> dCMP(2-) + ATP  (intracellular)
   Genes: SOTONK1_00476 or MetaCyc_GJU4_479_MONOMER

40. 2'-Deoxycytidine 5'-monophosphate phosphohydrolase (MNXR3876_i), EC 3.1.3.-, 3.1.3.5
   H2O + dCMP(2-) <=> 2'-deoxycytidine + phosphate  (intracellular)
   Genes: SOTONK1_00225

41. dCDP nucleotidohydrolase (MNXR55753_i), EC 3.6.1.12, 3.6.1.15, 3.6.1.19, 3.6.1.6, 3.6.1.9
   H2O + dCDP <=> H(+) + dCMP(2-) + phosphate  (intracellular)
   Genes: SOTONK1_00476

42. ATP:CDP phosphotransferase (MNXR55760_i), EC 2.7.4.3, 2.7.4.6
   H(+) + CDP + ATP <=> CTP(3-) + ADP  (intracellular)
   Genes: SOTONK1_00530 or MetaCyc_GJU4_531_MONOMER

43. CTP phosphohydrolase (MNXR55788_i), EC 3.1.3.2, 3.1.3.8, 3.1.4.16, 3.1.4.37, 3.6.1.15, 3.6.1.28, 3.6.1.3, 3.6.1.5, 3.6.1.6, 3.6.1.9, 3.6.3.44, 3.6.4.1, 3.6.4.12, 3.6.4.13, 3.6.4.2, 3.6.4.8, 3.6.4.9
   H2O + CTP(3-) <=> H(+) + CDP + phosphate  (intracellular)

44. ATP:CMP phosphotransferase (MNXR55182_i), EC 2.7.4.14, 2.7.4.25, 2.7.4.3
   CDP + ADP <=> ATP + CMP  (intracellular)
   Genes: SOTONK1_00476 or MetaCyc_GJU4_479_MONOMER

45. CDP phosphohydrolase (MNXR59079_i), EC 3.1.3.2, 3.1.3.31, 3.1.4.16, 3.1.4.37, 3.6.1.15, 3.6.1.5, 3.6.1.6, 3.6.1.9, 3.6.4.9
   H2O + CDP <=> H(+) + CMP + phosphate  (intracellular)